Path2Models BMID000000140995: Reactions with no subsystem (part 2 of 4)
Organism: Caldicellulosiruptor bescii (strain ATCC BAA-1888 / DSM 6725 / Z-1320)
477 reactions and 324 genes.

- 7-ammoniomethyl-7-deazaguanine + a guanine34 in tRNA <-> a 7-aminomethyl-7-deazaguanosine34 in tRNA + guanine in the intracellular. MNXR63854_i (EC 2.4.2.29), encoded by MetaCyc_GH8H_384_MONOMER.
- H(+) + queuine + a guanine34 in tRNA <-> guanine + queuosine at position 34 of a tRNA in the intracellular. MNXR62085_i (EC 2.4.2.29), encoded by MetaCyc_GH8H_384_MONOMER.
- an epoxyqueuosine34 in tRNA <-> queuosine at position 34 of a tRNA in the intracellular. MNXR49556_i, no gene assigned.
- H2O + guanosine <-> aldehydo-D-ribose + guanine in the intracellular. MNXR24172_i (EC 3.2.2.1), no gene assigned.
- H2O + uridine <-> uracil + aldehydo-D-ribose in the intracellular. MNXR6175_i (EC 3.2.2.3), no gene assigned.
- H2O + cytidine <-> aldehydo-D-ribose + cytosine in the intracellular. MNXR5507_i (EC 3.2.2.-), no gene assigned.
- H2O + adenosine <-> adenine + aldehydo-D-ribose in the intracellular. MNXR20082_i (EC 3.2.2.7), no gene assigned.
- beta-D-ribose <-> aldehydo-D-ribose in the intracellular. MNXR24255_i, no gene assigned.
- H(+) + 2 S-adenosyl-L-homocysteine + precorrin-2(7-) <-> 2 S-adenosyl-L-methionine + uroporphyrinogen III(8-) in the intracellular. MNXR5286_i (EC 2.1.1.107), encoded by MetaCyc_GH8H_1208_MONOMER.
- H(+) + S-adenosyl-L-homocysteine + tRNA containing 5-methylaminomethyl-2-thiouridylate <-> S-adenosyl-L-methionine + a tRNA containing 5-aminomethyl-2-thiouridine in the intracellular. S-adenosyl-L-methionine:tRNA 5-methylaminomethyl-2-thiouridine methyltransferase (EC 2.1.1.61), encoded by MetaCyc_GH8H_1749_MONOMER.
- H(+) + DNA-6-Methyl-Amino-Purines + S-adenosyl-L-homocysteine <-> DNA-Adenines + S-adenosyl-L-methionine in the intracellular. R02961 (EC 2.1.1.72), encoded by MetaCyc_GH8H_1618_MONOMER.
- S-adenosyl-L-homocysteine + a methylated methyl acceptor <-> S-adenosyl-L-methionine + a demethylated methyl acceptor in the intracellular. MNXR49698_i (EC 2.1.1.-), no gene assigned.
- H2O + a protein with N-terminal methionine <-> L-methionine zwitterion + a peptide in the intracellular. MNXR61744_i (EC 3.4.11.18), encoded by MetaCyc_GH8H_1763_MONOMER.
- protein polypeptide chain <-> a peptide in the intracellular. MNXR61742_i (EC 3.4.11.15, 3.4.11.20, 3.4.11.21, 3.4.11.3, 3.4.11.6, 3.4.18.1, 3.4.21.-, 3.4.21.1, 3.4.21.10, 3.4.21.100, 3.4.21.102, 3.4.21.103, 3.4.21.106, 3.4.21.107, 3.4.21.108, 3.4.21.109, 3.4.21.112, 3.4.21.117, 3.4.21.118, 3.4.21.12, 3.4.21.19, 3.4.21.2, 3.4.21.20, 3.4.21.25, 3.4.21.26, 3.4.21.3, 3.4.21.34, 3.4.21.35, 3.4.21.36, 3.4.21.37, 3.4.21.39, 3.4.21.4, 3.4.21.48, 3.4.21.49, 3.4.21.50, 3.4.21.53, 3.4.21.57, 3.4.21.59, 3.4.21.61, 3.4.21.62, 3.4.21.63, 3.4.21.64, 3.4.21.65, 3.4.21.66, 3.4.21.67, 3.4.21.70, 3.4.21.71, 3.4.21.76, 3.4.21.78, 3.4.21.79, 3.4.21.80, 3.4.21.81, 3.4.21.82, 3.4.21.90, 3.4.21.91, 3.4.21.92, 3.4.21.93, 3.4.21.94, 3.4.21.96, 3.4.21.97, 3.4.21.99, 3.4.22.1, 3.4.22.10, 3.4.22.15, 3.4.22.16, 3.4.22.2, 3.4.22.25, 3.4.22.27, 3.4.22.3, 3.4.22.30, 3.4.22.31, 3.4.22.32, 3.4.22.33, 3.4.22.34, 3.4.22.35, 3.4.22.37, 3.4.22.38, 3.4.22.39, 3.4.22.41, 3.4.22.42, 3.4.22.43, 3.4.22.44, 3.4.22.46, 3.4.22.47, 3.4.22.48, 3.4.22.50, 3.4.22.51, 3.4.22.52, 3.4.22.6, 3.4.22.67, 3.4.22.7, 3.4.22.8, 3.4.23.1, 3.4.23.12, 3.4.23.16, 3.4.23.18, 3.4.23.19, 3.4.23.2, 3.4.23.20, 3.4.23.21, 3.4.23.22, 3.4.23.23, 3.4.23.24, 3.4.23.25, 3.4.23.26, 3.4.23.28, 3.4.23.29, 3.4.23.3, 3.4.23.30, 3.4.23.31, 3.4.23.32, 3.4.23.34, 3.4.23.40, 3.4.23.41, 3.4.23.42, 3.4.23.44, 3.4.23.47, 3.4.23.49, 3.4.23.5, 3.4.24.1, 3.4.24.11, 3.4.24.12, 3.4.24.15, 3.4.24.17, 3.4.24.18, 3.4.24.20, 3.4.24.21, 3.4.24.22, 3.4.24.23, 3.4.24.24, 3.4.24.25, 3.4.24.26, 3.4.24.27, 3.4.24.28, 3.4.24.29, 3.4.24.30, 3.4.24.31, 3.4.24.33, 3.4.24.34, 3.4.24.35, 3.4.24.36, 3.4.24.37, 3.4.24.38, 3.4.24.39, 3.4.24.40, 3.4.24.41, 3.4.24.42, 3.4.24.43, 3.4.24.44, 3.4.24.45, 3.4.24.46, 3.4.24.47, 3.4.24.48, 3.4.24.49, 3.4.24.50, 3.4.24.51, 3.4.24.52, 3.4.24.53, 3.4.24.54, 3.4.24.6, 3.4.24.60, 3.4.24.61, 3.4.24.62, 3.4.24.63, 3.4.24.65, 3.4.24.66, 3.4.24.67, 3.4.24.69, 3.4.24.72, 3.4.24.73, 3.4.24.74, 3.4.24.78, 3.4.24.81, 3.4.24.83, 3.4.24.85, 3.4.25.1, 5.3.4.1), encoded by MetaCyc_GH8H_951_MONOMER or MetaCyc_GH8H_1837_MONOMER or MetaCyc_GH8H_2387_MONOMER or MetaCyc_GH8H_720_MONOMER or MetaCyc_GH8H_1829_MONOMER.
- a mitochondrial preprotein including a mitochondrial targeting sequence <-> a processed mitochondrial protein + a peptide in the intracellular. MNXR61811_i (EC 3.4.24.64), encoded by MetaCyc_GH8H_1438_MONOMER.
- H2O + a peptide <-> an L-amino acid + a peptide in the intracellular. MNXR61739_i (EC 3.4.11.1, 3.4.11.14, 3.4.11.16, 3.4.11.9, 3.4.16.5, 3.4.17.1, 3.4.17.18, 3.4.17.19), encoded by MetaCyc_GH8H_1793_MONOMER.
- H2O + protein polypeptide chain <-> an L-amino acid + a peptide in the intracellular. MNXR61741_i (EC 3.4.11.-, 3.4.11.13, 3.4.11.22, 3.4.11.23), encoded by MetaCyc_GH8H_1793_MONOMER.
- dipeptide <-> 2 an L-amino acid in the intracellular. MNXR61750_i (EC 3.4.13.19), encoded by MetaCyc_GH8H_1146_MONOMER.
- dipeptide <-> a peptide in the intracellular. MNXR61752_i (EC 3.4.14.1), encoded by MetaCyc_GH8H_979_MONOMER.
- H2O + a O-sialoglycoprotein <-> a peptide in the intracellular. MNXR61809_i (EC 3.4.24.57), encoded by MetaCyc_GH8H_1872_MONOMER.
- H2O + a peptide with a leader sequence <-> a leader sequence + a peptide in the intracellular. MNXR61786_i (EC 3.4.21.89), encoded by MetaCyc_GH8H_1671_MONOMER.
- H2O + peptidoglycan <-> N-acetylmuramate + a peptide in the intracellular. MNXR61806_i (EC 3.4.24.32, 3.5.1.28), encoded by MetaCyc_GH8H_1083_MONOMER.
- a tetrahydrofolate-glutamate + ATP + L-glutamate <-> a tetrahydrofolate-glutamate + ADP + phosphate in the intracellular. MNXR37108_i (EC 6.3.2.17), encoded by MetaCyc_GH8H_1510_MONOMER.
- a biotinylated [BCCP monomer] + diphosphate(3-) + AMP <-> a [biotin-carboxyl-carrier protein monomer] + ATP + biotin in the intracellular. MNXR20176_i (EC 6.3.4.15), encoded by MetaCyc_GH8H_211_MONOMER.
- ATP + a tRNA precursor + 2 CTP(3-) <-> 3 diphosphate(3-) + a tRNA containing a 3' CCA end in the intracellular. MNXR24844_i (EC 2.7.7.72), encoded by MetaCyc_GH8H_1747_MONOMER.
- Dimethylallyl diphosphate + polynucleotide <-> diphosphate(3-) + a tRNA containing N6-dimethylallyladenosine in the intracellular. MNXR63935_i (EC 2.5.1.75), encoded by MetaCyc_GH8H_1518_MONOMER.
- H2O + 2'-deoxyribonucleoside triphosphate + an oxidized flavodoxin <-> a reduced flavodoxin + ribonucleoside triphosphate in the intracellular. MNXR62120_i, encoded by MetaCyc_GH8H_559_MONOMER.
- H2O + dGTP(3-) + an oxidized flavodoxin <-> a reduced flavodoxin + GTP in the intracellular. MNXR24366_i, no gene assigned.
- H2O + dATP + an oxidized flavodoxin <-> ATP + a reduced flavodoxin in the intracellular. MNXR24365_i, no gene assigned.
- H2O + dCTP(3-) + an oxidized flavodoxin <-> a reduced flavodoxin + CTP(3-) in the intracellular. MNXR24363_i, no gene assigned.
- H2O + an oxidized flavodoxin + dUTP(3-) <-> UTP (3-) + a reduced flavodoxin in the intracellular. MNXR24364_i, no gene assigned.
- H(+) + holo-[acyl-carrier protein] + malonyl-CoA <-> CoA + a malonyl-[acp] in the intracellular. MNXR62017_i (EC 2.3.1.39), encoded by MetaCyc_GH8H_1174_MONOMER.
- a 3-oxo-glutaryl-[acp] methyl ester + CoA + CO(2) <-> a malonyl-[acp] + malonyl-CoA methyl ester in the intracellular. MNXR62388_i (EC 2.3.1.180), no gene assigned.
- a 3-oxo-petroslinoyl-[acp] + CO(2) + holo-[acyl-carrier protein] <-> a Δ4-hexadecenoyl-[acp] + a malonyl-[acp] in the intracellular. MNXR37790_i, no gene assigned.
- a 3-oxo-pimelyl-[acp] methyl ester + CO(2) + holo-[acyl-carrier protein] <-> a glutaryl-[acp] methyl ester + a malonyl-[acp] in the intracellular. MNXR37413_i (EC 2.3.1.41), encoded by MetaCyc_GH8H_1173_MONOMER.
- a cis-delta15-C34:1-[acp] + a malonyl-[acp] <-> a cis-delta17-3-oxo-C36:1-[acp] + CO(2) + holo-[acyl-carrier protein] in the intracellular. MNXR64084_i (EC 2.3.1.41), encoded by MetaCyc_GH8H_1173_MONOMER.
- H(+) + a cis-delta17-3-oxo-C36:1-[acp] + NADPH <-> a cis-delta17-3-hydroxyC36:1-[acp] + NADP(+) in the intracellular. MNXR64086_i (EC 1.1.1.100), encoded by MetaCyc_GH8H_1175_MONOMER.
- H(+) + a quinone + NADPH <-> a quinol + NADP(+) in the intracellular. NADPH:quinone oxidoreductase (EC 1.6.5.10, 1.6.5.2), encoded by MetaCyc_GH8H_944_MONOMER.
- H(+) + plastoquinone-9 + NADPH <-> plastoquinol-9 + NADP(+) in the intracellular. MNXR62581_i (EC 1.6.5.2), no gene assigned.
- H(+) + NADPH + selenodiglutathione(2-) <-> H(+) + NADP(+) + glutathione + glutathioselenol(1-) in the intracellular. MNXR62701_i, no gene assigned.
- H(+) + NADPH + glutathioselenol(1-) <-> NADP(+) + glutathione + hydrogen selenide in the intracellular. MNXR62703_i, no gene assigned.
- 3 H(+) + selenous acid + AMP + glutathione disulfide(2-) <-> 2 H(+) + adenosine 5'-phosphoselenate + 2 glutathione in the intracellular. MNXR62674_i (EC 1.8.4.9), no gene assigned.
- H(+) + beta-D-glucose 6-phosphate(2-) + NADPH <-> NADP(+) + D-sorbitol-6-phosphate in the intracellular. MNXR37010_i (EC 1.1.1.200), encoded by MetaCyc_GH8H_709_MONOMER.
- H(+) + (S)-2-hydroxy-2-ethyl-3-oxobutanoate + NADPH <-> (2R,3R)-2,3-dihydroxy-3-methylpentanoate + NADP(+) in the intracellular. MNXR3146_i (EC 1.1.1.86), encoded by MetaCyc_GH8H_513_MONOMER.
- a (1'-hydroxy-3',5'-dioxo-2'-(3''-oxobutanoyl)cyclohexyl)-3,5-dioxohexanethioate-[PKS-acp] + NADPH <-> a (1',5'-dihydroxy-3'-oxo-2'-(3''-oxobutanoyl)cyclohexyl)-3,5-dioxohexanethioate-[PKS-acp] + NADP(+) in the intracellular. MNXR24381_i (EC 1.3.1.-), encoded by MetaCyc_GH8H_429_MONOMER or MetaCyc_GH8H_474_MONOMER or MetaCyc_GH8H_1229_MONOMER.
- H(+) + a trans-2-enoyl-[acyl-carrier protein] + NADPH <-> NADP(+) + a 2,3,4-saturated fatty acyl-[acp] in the intracellular. MNXR20331_i (EC 1.3.1.10), no gene assigned.
- H(+) + NADH(2-) + a trans-2-enoyl-[acyl-carrier protein] <-> a 2,3,4-saturated fatty acyl-[acp] + NAD(+) in the intracellular. MNXR20330_i (EC 1.3.1.9), no gene assigned.
- CO(2) + a 3-oxoacyl-[acp] + holo-[acyl-carrier protein] <-> a 2,3,4-saturated fatty acyl-[acp] + a malonyl-[acp] in the intracellular. MNXR36837_i (EC 2.3.1.41), encoded by MetaCyc_GH8H_1177_MONOMER or MetaCyc_GH8H_1173_MONOMER.
- a 3-oxo-cis-Δ7-tetradecenoyl-[acp] + CO(2) + holo-[acyl-carrier protein] <-> a cis-Δ5-dodecenoyl-[acp] + a malonyl-[acp] in the intracellular. MNXR37315_i (EC 2.3.1.41), encoded by MetaCyc_GH8H_1173_MONOMER.
- H(+) + a trans-Δ3-cis-Δ5-dodecenoyl-[acp] + NADPH <-> a cis-Δ5-dodecenoyl-[acp] + NADP(+) in the intracellular. MNXR24132_i (EC 1.3.1.10), no gene assigned.
- H(+) + a cis,cis-delta17,29-3-oxo-C48:2-[acp] + NADPH <-> a cis,cis-delta17,29-3-hydroxyC48:2-[acp] + NADP(+) in the intracellular. MNXR64079_i (EC 1.1.1.100), encoded by MetaCyc_GH8H_1175_MONOMER.
- H(+) + a cis-delta9-3-oxo-C28:1-[acp] + NADPH <-> a cis-delta9-3-hydroxyC28:1-[acp] + NADP(+) in the intracellular. MNXR64035_i (EC 1.1.1.100), encoded by MetaCyc_GH8H_1175_MONOMER.
- H(+) + a cis-delta11-3-oxo-C30:1-[acp] + NADPH <-> a cis-delta11-3-hydroxyC30:1-[acp] + NADP(+) in the intracellular. MNXR64021_i (EC 1.1.1.100), encoded by MetaCyc_GH8H_1175_MONOMER.
- H(+) + NADPH + a 3-oxo-palmitoyl-[acp] <-> an (R)-3-hydroxypalmitoyl-[acp] + NADP(+) in the intracellular. MNXR23882_i (EC 1.1.1.100), encoded by MetaCyc_GH8H_1175_MONOMER.
- H2O + a trans hexadecenoyl-[acp] <-> an (R)-3-hydroxypalmitoyl-[acp] in the intracellular. MNXR20008_i (EC 4.2.1.59), no gene assigned.
- H(+) + a cis-delta21-3-oxo-C40:1-[acp] + NADPH <-> a cis-delta21-3-hydroxyC40:1-[acp] + NADP(+) in the intracellular. MNXR64043_i (EC 1.1.1.100), encoded by MetaCyc_GH8H_1175_MONOMER.
- H(+) + a cis-delta19-3-oxo-C38:1-[acp] + NADPH <-> a cis-delta19-3-hydroxyC38:1-[acp] + NADP(+) in the intracellular. MNXR64012_i (EC 1.1.1.100), encoded by MetaCyc_GH8H_1175_MONOMER.
- H(+) + a cis,cis-delta13,25-3-oxo-C44:2-[acp] + NADPH <-> a cis,cis-delta13,25-3-hydroxyC44:2-[acp] + NADP(+) in the intracellular. MNXR64031_i (EC 1.1.1.100), encoded by MetaCyc_GH8H_1175_MONOMER.
- H(+) + a 3-oxo-cis-vaccenoyl-[acp] + NADPH <-> a (R)-3-hydroxy-cis-vaccenoyl-[acp] + NADP(+) in the intracellular. MNXR23892_i (EC 1.1.1.100), encoded by MetaCyc_GH8H_1175_MONOMER.
- a (R)-3-hydroxy-cis-vaccenoyl-[acp] <-> a cis-vaccen-2-enoyl-[acp] + H2O in the intracellular. MNXR23893_i (EC 4.2.1.59), no gene assigned.
- H(+) + a cis-vaccen-2-enoyl-[acp] + NADPH <-> a cis-vaccenoyl-[acp] + NADP(+) in the intracellular. MNXR23894_i, no gene assigned.
- H(+) + cis-vaccenate + holo-[acyl-carrier protein] <-> a cis-vaccenoyl-[acp] + H2O in the intracellular. MNXR37890_i (EC 3.1.2.14), no gene assigned.
- H(+) + a 3-oxo-cis-Δ7-tetradecenoyl-[acp] + NADPH <-> a 3R-hydroxy cis Δ7-tetradecenoyl-[acp] + NADP(+) in the intracellular. MNXR20965_i (EC 1.1.1.100), encoded by MetaCyc_GH8H_1175_MONOMER.
- a 3R-hydroxy cis Δ7-tetradecenoyl-[acp] <-> a trans-Δ3-cis-Δ7-tetradecenoyl-[acp] + H2O in the intracellular. MNXR20966_i (EC 4.2.1.59), no gene assigned.
- H(+) + a trans-Δ3-cis-Δ7-tetradecenoyl-[acp] + NADPH <-> a cis-Δ7-tetradecenoyl-[acp] + NADP(+) in the intracellular. MNXR20967_i (EC 1.3.1.10), no gene assigned.
- a 3-oxo-cis-Δ9-hexadecenoyl-[acp] + CO(2) + holo-[acyl-carrier protein] <-> a cis-Δ7-tetradecenoyl-[acp] + a malonyl-[acp] in the intracellular. MNXR37316_i (EC 2.3.1.41), no gene assigned.
- a cis-Δ3-decenoyl-[acp] + a malonyl-[acp] <-> a 3-oxo-cis-Δ5-dodecenoyl-[acp] + CO(2) + holo-[acyl-carrier protein] in the intracellular. MNXR37931_i, encoded by MetaCyc_GH8H_1177_MONOMER.
- H(+) + a 3-oxo-cis-Δ5-dodecenoyl-[acp] + NADPH <-> a 3R-hydroxy cis Δ5-dodecenoyl-[acp] + NADP(+) in the intracellular. MNXR24130_i (EC 1.1.1.100), encoded by MetaCyc_GH8H_1175_MONOMER.
- a trans-Δ3-cis-Δ5-dodecenoyl-[acp] + H2O <-> a 3R-hydroxy cis Δ5-dodecenoyl-[acp] in the intracellular. MNXR24131_i (EC 4.2.1.59), no gene assigned.
- H(+) + a cis,cis-delta11,29-3-oxo-C48:2-[acp] + NADPH <-> a cis,cis-delta11,29-3-hydroxy C48:2-[acp] + NADP(+) in the intracellular. MNXR64085_i (EC 1.1.1.100), encoded by MetaCyc_GH8H_1175_MONOMER.
- H(+) + a trans-Δ3-cis-Δ9-hexadecenoyl-[acp] + NADPH <-> NADP(+) + a palmitoleoyl-[acp] in the intracellular. MNXR20971_i (EC 1.3.1.10), no gene assigned.
- H2O + a palmitoleoyl-[acp] <-> H(+) + holo-[acyl-carrier protein] + palmitoleate in the intracellular. MNXR37888_i (EC 3.1.2.14), no gene assigned.
- H2O + a palmitoyl-[acp] <-> H(+) + palmitate + holo-[acyl-carrier protein] in the intracellular. MNXR37887_i (EC 3.1.2.14), no gene assigned.
- a cis-delta17-C36:1-[acp] + a malonyl-[acp] <-> a cis-delta19-3-oxo-C38:1-[acp] + CO(2) + holo-[acyl-carrier protein] in the intracellular. MNXR64009_i (EC 2.3.1.41), encoded by MetaCyc_GH8H_1173_MONOMER.
- a cis-delta11-3-oxo-C30:1-[acp] + CO(2) + holo-[acyl-carrier protein] <-> a cis-delta9-C28:1-[acp] + a malonyl-[acp] in the intracellular. MNXR64020_i (EC 2.3.1.41), encoded by MetaCyc_GH8H_1173_MONOMER.
- CoA + CO(2) + an acetoacetyl-[acp] <-> acetyl-CoA(4-) + a malonyl-[acp] in the intracellular. MNXR19386_i (EC 2.3.1.180), encoded by MetaCyc_GH8H_1177_MONOMER.
- a cis-delta5-C24:1-[acp] + a malonyl-[acp] <-> a cis-delta7-3-oxo-C26:1-[acp] + CO(2) + holo-[acyl-carrier protein] in the intracellular. MNXR64045_i (EC 2.3.1.41), encoded by MetaCyc_GH8H_1173_MONOMER.
- H(+) + a cis-delta7-3-oxo-C26:1-[acp] + NADPH <-> a cis-delta7-3-hydroxyC26:1-[acp] + NADP(+) in the intracellular. MNXR64052_i (EC 1.1.1.100), encoded by MetaCyc_GH8H_1175_MONOMER.
- H(+) + a cis,cis-delta21,39-3-oxo-C58:2-[acp] + NADPH <-> a cis,cis-delta21,39-3-hydroxyC58:2-[acp] + NADP(+) in the intracellular. MNXR64074_i (EC 1.1.1.100), encoded by MetaCyc_GH8H_1175_MONOMER.
- H(+) + a cis,cis-delta7,19-3-oxo-C38:2-[acp] + NADPH <-> a cis,cis-delta7,19-3-hydroxyC38:2-[acp] + NADP(+) in the intracellular. MNXR64040_i (EC 1.1.1.100), encoded by MetaCyc_GH8H_1175_MONOMER.
- H(+) + a 3-oxo-pimelyl-[acp] methyl ester + NADPH <-> a 3R-hydroxypimelyl-[acp] methyl ester + NADP(+) in the intracellular. MNXR21510_i (EC 1.1.1.100), encoded by MetaCyc_GH8H_1175_MONOMER.
- H(+) + a cis,cis-delta19,31-3-oxo-C50:2-[acp] + NADPH <-> a cis,cis-delta19,31-3-hydroxyC50:2-[acp] + NADP(+) in the intracellular. MNXR64091_i (EC 1.1.1.100), encoded by MetaCyc_GH8H_1175_MONOMER.
- H(+) + oxalatosuccinate(3-) + NADPH <-> D-threo-isocitrate(3-) + NADP(+) in the intracellular. MNXR5632_i (EC 1.1.1.-, 1.1.1.42), no gene assigned.
- H2O + cis-aconitate(3-) <-> D-threo-isocitrate(3-) in the intracellular. MNXR444_i (EC 4.2.1.3), encoded by MetaCyc_GH8H_533_MONOMER.
- citrate <-> D-threo-isocitrate(3-) in the intracellular. RXN-14047, encoded by MetaCyc_GH8H_533_MONOMER.
- D-threo-isocitrate(3-) + NADP(+) <-> CO(2) + 2-oxoglutarate + NADPH in the intracellular. MNXR3069_i (EC 1.1.1.42), encoded by MetaCyc_GH8H_534_MONOMER.
- glycine + a [glycine-cleavage complex H protein] N6-lipoyl-L-lysine <-> a [glycine-cleavage complex H protein] N6-aminomethyldihydrolipoyl-L-lysine + CO(2) in the intracellular. MNXR20389_i (EC 1.4.4.2), no gene assigned.
- a [glycine-cleavage complex H protein] N6-aminomethyldihydrolipoyl-L-lysine + (6S)-5,6,7,8-tetrahydrofolate <-> a [glycine-cleavage complex H protein] N6-dihydrolipoyl-L-lysine + NH4(+) + (6R)-5,10-methylenetetrahydrofolate in the intracellular. MNXR20390_i (EC 2.1.2.10), no gene assigned.
- H(+) + NADH(2-) + a [glycine-cleavage complex H protein] N6-lipoyl-L-lysine <-> a [glycine-cleavage complex H protein] N6-dihydrolipoyl-L-lysine + NAD(+) in the intracellular. MNXR23378_i (EC 1.8.1.4), encoded by MetaCyc_GH8H_714_MONOMER.
- 3 H(+) + 2 NADH(2-) + L-histidine zwitterion <-> L-histidinol(1+) + H2O + 2 NAD(+) in the intracellular. L-Histidinol:NAD+ oxidoreductase (EC 1.1.1.23), encoded by hisD or MetaCyc_GH8H_1498_MONOMER.
- H2O + NAD(+) + a primary alcohol <-> H(+) + NADH(2-) + alkyl hydroperoxide in the intracellular. MNXR62107_i (EC 1.8.1.-), encoded by MetaCyc_GH8H_23_MONOMER or MetaCyc_GH8H_1936_MONOMER.
- H(+) + NADH(2-) + keto-D-fructuronate <-> D-mannonate + NAD(+) in the intracellular. MNXR37188_i (EC 1.1.1.57), encoded by MetaCyc_GH8H_872_MONOMER.
- H(+) + NADH(2-) + dipicolinate <-> NAD(+) + (S)-2,3-dihydrodipicolinate in the intracellular. MNXR22664_i, encoded by MetaCyc_GH8H_995_MONOMER or MetaCyc_GH8H_996_MONOMER.
- 2 H(+) + NADH(2-) + urate <-> 9H-xanthine + H2O + NAD(+) in the intracellular. MNXR26379_i (EC 1.17.1.4), no gene assigned.
- H(+) + NADH(2-) + a [2-oxoglutarate dehydrogenase E2 protein] N6-lipoyl-L-lysine <-> a [2-oxoglutarate dehydrogenase E2 protein] N6-dihydrolipoyl-L-lysine + NAD(+) in the intracellular. MNXR22917_i (EC 1.8.1.4), encoded by MetaCyc_GH8H_714_MONOMER.
- H(+) + NADH(2-) + a [pyruvate dehydrogenase E2 protein] N6-lipoyl-L-lysine <-> a [pyruvate dehydrogenase E2 protein] N6-dihydrolipoyl-L-lysine + NAD(+) in the intracellular. MNXR24110_i (EC 1.8.1.4), encoded by MetaCyc_GH8H_714_MONOMER.
- CoA + a [pyruvate dehydrogenase E2 protein] N6-S-acetyldihydrolipoyl-L-lysine <-> a [pyruvate dehydrogenase E2 protein] N6-dihydrolipoyl-L-lysine + acetyl-CoA(4-) in the intracellular. MNXR24111_i (EC 2.3.1.12), no gene assigned.
- H(+) + NADH(2-) + an [apo BCAA dehydrogenase E2 protein] N6-lipoyl-L-lysine <-> an [apo BCAA dehydrogenase E2 protein] N6-dihydrolipoyl-L-lysine + NAD(+) in the intracellular. MNXR22918_i (EC 1.8.1.4), encoded by MetaCyc_GH8H_714_MONOMER.
- H(+) + NADH(2-) + a [lipoyl-carrier protein] N6-lipoyl-L-lysine <-> a [lipoyl-carrier protein] N6-dihydrolipoyl-L-lysine + NAD(+) in the intracellular. MNXR61473_i (EC 1.8.1.4), encoded by MetaCyc_GH8H_714_MONOMER.
- H(+) + NADH(2-) + lipoamide <-> (R)-dihydrolipoamide + NAD(+) in the intracellular. Dihydrolipoamide:NAD+ oxidoreductase (EC 1.8.1.4), encoded by MetaCyc_GH8H_714_MONOMER.
- H(+) + NADH(2-) + D-tagaturonate <-> D-altronate + NAD(+) in the intracellular. MNXR4977_i (EC 1.1.1.58), encoded by MetaCyc_GH8H_872_MONOMER.
- H(+) + NADH(2-) + 3-dehydro-2-deoxy-D-gluconate <-> 2-deoxy-D-gluconate + NAD(+) in the intracellular. R04049 (EC 1.1.1.125), encoded by MetaCyc_GH8H_2430_MONOMER.
- 5 H(+) + NADH(2-) + L-glutamine residue <-> 4 H(+) + an ubiquinol + NAD(+) in the intracellular. MNXR62045_i (EC 1.6.5.3), encoded by MetaCyc_GH8H_1103_MONOMER or MetaCyc_GH8H_1104_MONOMER or MetaCyc_GH8H_1314_MONOMER.
- nitrite + H2O + L-glutamine residue <-> an ubiquinol + nitrate in the intracellular. MNXR63940_i (EC 1.7.99.4), encoded by MetaCyc_GH8H_1234_MONOMER.
- L-glutamine residue + sn-glycerol 3-phosphate(2-) <-> an ubiquinol + glycerone phosphate in the intracellular. MNXR63900_i (EC 1.1.5.3), no gene assigned.
- (S)-dihydroorotate + L-glutamine residue <-> an ubiquinol + orotate in the intracellular. MNXR63948_i (EC 1.3.5.2, 1.3.99.11), encoded by MetaCyc_GH8H_1399_MONOMER or MetaCyc_GH8H_2127_MONOMER.
- 2 H(+) + NADH(2-) + sirohydrochlorin <-> H(+) + precorrin-2(7-) + NAD(+) in the intracellular. MNXR61936_i (EC 1.3.1.76), encoded by MetaCyc_GH8H_1215_MONOMER.
- NAD(+) <-> cyclic ADP-ribose: C15H20N5O13P2 + nicotinamide in the intracellular. RXN-13872, no gene assigned.
- cyclic ADP-ribose: C15H20N5O13P2 + H2O <-> ADP-D-ribose + H(+) in the intracellular. RXN-13873, no gene assigned.
- H(+) + NADH(2-) + a trans hexadecenoyl-[acp] <-> a palmitoyl-[acp] + NAD(+) in the intracellular. MNXR23954_i (EC 1.3.1.9), no gene assigned.
- H(+) + NADH(2-) + a trans tetradec-2-enoyl-[acp] <-> a myristoyl-[acp] + NAD(+) in the intracellular. MNXR23953_i (EC 1.3.1.9), no gene assigned.
- H(+) + a myristoyl-[acp] + malonyl-CoA <-> CoA + CO(2) + a 3-oxo-palmitoyl-[acp] in the intracellular. MNXR63797_i (EC 2.3.1.41), encoded by MetaCyc_GH8H_1173_MONOMER.
- CO(2) + a 3-oxo-palmitoyl-[acp] + holo-[acyl-carrier protein] <-> a myristoyl-[acp] + a malonyl-[acp] in the intracellular. MNXR37885_i (EC 2.3.1.41), encoded by MetaCyc_GH8H_1173_MONOMER.
- a cis-delta11-C30:1-[acp] + a malonyl-[acp] <-> a cis-delta13-3-oxo-C32:1-[acp] + CO(2) + holo-[acyl-carrier protein] in the intracellular. MNXR64034_i (EC 2.3.1.41), encoded by MetaCyc_GH8H_1173_MONOMER.
- a cis-delta13-C32:1-[acp] + a malonyl-[acp] <-> a cis-delta15-3-oxo-C34:1-[acp] + CO(2) + holo-[acyl-carrier protein] in the intracellular. MNXR64047_i (EC 2.3.1.41), encoded by MetaCyc_GH8H_1173_MONOMER.
- a cis-docos-3-enoyl-[acp] + a malonyl-[acp] <-> a cis-delta5-3-oxo-C24:1-[acp] + CO(2) + holo-[acyl-carrier protein] in the intracellular. MNXR64038_i (EC 2.3.1.41), encoded by MetaCyc_GH8H_1173_MONOMER.
- H(+) + a cis-delta5-3-oxo-C24:1-[acp] + NADPH <-> a cis-delta5-3-hydroxyC24:1-[acp] + NADP(+) in the intracellular. MNXR64080_i (EC 1.1.1.100), encoded by MetaCyc_GH8H_1175_MONOMER.
- NADPH + a 3-oxo-behenoyl-[acp] <-> NADP(+) + a (R)-3-hydroxybehenoyl-[acp] in the intracellular. MNXR24442_i (EC 1.1.1.100), encoded by MetaCyc_GH8H_1175_MONOMER.
- H(+) + a cis,cis-delta5,23-3-oxo-C42:2-[acp] + NADPH <-> a cis,cis-delta5,23-3-hydroxyC42:2-[acp] + NADP(+) in the intracellular. MNXR64024_i (EC 1.1.1.100), encoded by MetaCyc_GH8H_1175_MONOMER.
- H(+) + a cis,cis-delta15,33-3-oxo-C52:2-[acp] + NADPH <-> a cis,cis-delta15,33-3-hydroxy C52:2-[acp] + NADP(+) in the intracellular. MNXR64017_i (EC 1.1.1.100), encoded by MetaCyc_GH8H_1175_MONOMER.
- H(+) + a cis,cis-delta7,25-3-oxo-C44:2-[acp] + NADPH <-> a cis,cis-delta7,25-3-hydroxyC44:2-[acp] + NADP(+) in the intracellular. MNXR64056_i (EC 1.1.1.100), encoded by MetaCyc_GH8H_1175_MONOMER.
- H(+) + NADPH + a 3-oxo-docosapentaenoyl [acp] <-> NADP(+) + 3R-hydroxy-docosapentaenoyl [acp] in the intracellular. MNXR62742_i (EC 1.1.1.100), encoded by MetaCyc_GH8H_1175_MONOMER.